One subsystem of SRR9220375.asm1 (Gibbons-Lab/2021_microbiome_course_data), a genome-scale metabolic model of an organism or community that the file does not name: 26 reactions and 56 genes.
The model file names no subsystems; reactions are grouped by the subsystem or pathway that their identifiers have in BiGG, VMH, KEGG or MetaCyc, so a group may be only a fragment of its pathway.

reaction | equation | compartment | EC | gene rule | PMID
Aldehyde dehydrogenase  indole 3 acetaldehyde  NADP | H2O + Indole 3 acetaldehyde + NADP+ → 2 H+ + Indole 3 acetate + NADPH | cytosol | 1.2.1.5 | k141_1206_248 or k141_203_51 | -
Amidase | H2O + 2 Phenylacetamide → Ammonium + Phenylacetic acid | cytosol | 3.5.1.11, 3.5.1.4 | k141_1374_70 | -
3-deoxy-D-arabino-heptulosonate 7-phosphate synthetase | D-Erythrose 4-phosphate + H2O + Phosphoenolpyruvate → 2-Dehydro-3-deoxy-D-arabino-heptonate 7-phosphate + Phosphate | cytosol | 2.5.1.54 | k141_1206_166 or k141_1507_4 or k141_1592_189 or k141_1696_3 or k141_623_3 or k141_695_337 | -
3-dehydroquinate synthase | 2-Dehydro-3-deoxy-D-arabino-heptonate 7-phosphate → 3-Dehydroquinate + Phosphate | cytosol | 4.2.3.4 | k141_1592_31 or k141_219_1 or k141_229_138 | -
3-dehydroquinate dehydratase, irreversible | 3-Dehydroquinate → 3-Dehydroshikimate + H2O | cytosol | 4.2.1.10 | k141_1016_6 or k141_1206_155 or k141_1592_31 or k141_695_344 | -
Shikimate dehydrogenase | 3-Dehydroshikimate + H+ + NADPH ⇌ NADP+ + Shikimate | cytosol | 1.1.1.25, 1.1.1.282 | k141_1040_8 or k141_1206_154 or k141_124_60 or k141_1592_31 | -
Shikimate kinase | ATP + Shikimate → ADP + H+ + Shikimate 5-phosphate | cytosol | 2.7.1.71 | k141_1320_115 or k141_1592_31 or k141_219_1 or k141_229_137 or k141_56_4 | -
3-phosphoshikimate 1-carboxyvinyltransferase | Phosphoenolpyruvate + Shikimate 5-phosphate ⇌ 5-O-(1-Carboxyvinyl)-3-phosphoshikimate + Phosphate | cytosol | 2.5.1.19 | k141_1592_31 or k141_684_2 | -
Chorismate synthase | 5-O-(1-Carboxyvinyl)-3-phosphoshikimate → Chorismate + Phosphate | cytosol | 4.2.3.5 | k141_120_5 or k141_550_94 | -
Anthranilate synthase | Chorismate + L-Glutamine → Anthranilate + L-Glutamate + H+ + Pyruvate | cytosol | 4.1.3.27 | k141_229_160 or k141_368_94 or k141_368_95 or (k141_1206_309 and k141_229_160) or (k141_1282_1 and k141_368_94) or (k141_229_160 and k141_368_94) or (k141_368_94 and k141_368_95) or (k141_368_94 and k141_875_2) | -
Anthranilate phosphoribosyltransferase | Anthranilate + 5-Phospho-alpha-D-ribose 1-diphosphate → Diphosphate + N-(5-Phospho-D-ribosyl)anthranilate | cytosol | 2.4.2.18 | k141_1282_2 or k141_368_94 or k141_368_95 | -
Phosphoribosylanthranilate isomerase (irreversible) | N-(5-Phospho-D-ribosyl)anthranilate → 1-(2-Carboxyphenylamino)-1-deoxy-D-ribulose 5-phosphate | cytosol | 5.3.1.24 | k141_1282_4 or k141_368_96 or k141_770_203 | -
Indole-3-glycerol-phosphate synthase | 1-(2-Carboxyphenylamino)-1-deoxy-D-ribulose 5-phosphate + H+ → C'-(3-Indolyl)-glycerol 3-phosphate + CO2 + H2O | cytosol | 4.1.1.48 | k141_1282_3 or k141_229_160 or k141_368_96 | -
Tryptophan synthase (indoleglycerol phosphate) | C'-(3-Indolyl)-glycerol 3-phosphate + L-Serine → Glyceraldehyde 3-phosphate + H2O + L-Tryptophan | cytosol | 4.2.1.20 | k141_1282_5 or k141_368_97 or (k141_1122_8 and k141_368_98) or (k141_1282_5 and k141_368_97) or (k141_368_97 and k141_368_98) or (k141_1122_8 and k141_1282_5 and k141_368_97) | -
Tryptophanase (L-tryptophan) | H2O + L-Tryptophan ⇌ Indole + Ammonium + Pyruvate | cytosol | 4.1.99.1 | k141_203_176 | -
Tryptophan synthase (indole) | Indole + L-Serine → H2O + L-Tryptophan | cytosol | 4.2.1.122, 4.2.1.20 | k141_1122_8 or k141_368_97 or (k141_1282_5 and k141_368_97) or (k141_368_97 and k141_368_98) | -
Tryptophan synthase (indoleglycerol phosphate) | C'-(3-Indolyl)-glycerol 3-phosphate → Glyceraldehyde 3-phosphate + Indole | cytosol | 4.1.2.8, 4.2.1.20 | k141_1282_5 or k141_368_97 or k141_368_98 or (k141_1282_5 and k141_368_97) or (k141_368_97 and k141_368_98) | -
Phenylalanine transaminase | 2-Oxoglutarate + L-Phenylalanine ⇌ L-Glutamate + Phenylpyruvate | cytosol | 2.6.1.1, 2.6.1.5, 2.6.1.57, 2.6.1.9 | k141_1206_85 or k141_1374_6 or k141_1591_2 or k141_1592_11 or k141_1592_328 or k141_209_2 or k141_550_138 or k141_550_55 or k141_598_4 or k141_695_137 or k141_770_206 or k141_925_91 | -
Tyrosine transaminase | 2-Oxoglutarate + L-Tyrosine ⇌ 3-(4-Hydroxyphenyl)pyruvate + L-Glutamate | cytosol | 2.6.1.1, 2.6.1.5, 2.6.1.57, 2.6.1.9 | k141_1206_85 or k141_1374_6 or k141_1591_2 or k141_1592_11 or k141_1592_328 or k141_209_2 or k141_550_138 or k141_550_55 or k141_695_137 or k141_770_206 or k141_925_91 | -
Tyrosine transaminase  irreversible | 3-(4-Hydroxyphenyl)pyruvate + L-Glutamate → 2-Oxoglutarate + L-Tyrosine | cytosol | 2.6.1.1, 2.6.1.5, 2.6.1.57, 2.6.1.9 | k141_209_2 or k141_598_4 or k141_925_91 | -
Chorismate mutase | Chorismate → Prephenate | cytosol | 5.4.99.5 | k141_1696_3 or k141_623_1 or k141_695_338 or k141_695_339 | -
Prephenate dehydrogenase | NAD+ + Prephenate → 3-(4-Hydroxyphenyl)pyruvate + CO2 + NADH | cytosol | 1.3.1.12 | k141_695_338 | -
Prephenate dehydratase | H+ + Prephenate → CO2 + H2O + Phenylpyruvate | cytosol | 4.2.1.51, 4.2.1.91 | k141_623_1 or k141_695_339 | -
Quinate dehydrogenase | NAD+ + Quinate → 3-Dehydroquinate + H+ + NADH | cytosol | 1.1.1.24, 1.1.1.282 | k141_1206_154 | -
Quinate dehydrogenase (NADP) | NADP+ + Quinate → 3-Dehydroquinate + H+ + NADPH | cytosol | - | k141_1206_154 | -
Phospho-L-tyrosine phosphatase (periplasmic) | H2O + Phosphotyrosine → Phosphate + L-Tyrosine | periplasm | - | k141_925_81 | -

Genes: k141_1206_248, k141_203_51, k141_1374_70, k141_1282_2, k141_368_94, k141_368_95, k141_229_160, k141_1206_309, k141_1282_1, k141_875_2, k141_1696_3, k141_623_1, k141_695_338, k141_695_339, k141_120_5, k141_550_94, k141_1206_166, k141_1507_4, k141_1592_189, k141_623_3, k141_695_337, k141_1592_31, k141_219_1, k141_229_138, k141_1016_6, k141_1206_155, k141_695_344, k141_1282_3, k141_368_96, k141_1206_85, k141_1374_6, k141_1591_2, k141_1592_11, k141_1592_328, k141_209_2, k141_550_138, k141_550_55, k141_598_4, k141_695_137, k141_770_206, k141_925_91, k141_1282_4, k141_770_203, k141_684_2, k141_1206_154, k141_1040_8, k141_124_60, k141_1320_115, k141_229_137, k141_56_4, k141_203_176, k141_1282_5, k141_368_97, k141_1122_8, k141_368_98, k141_925_81

Subsystem: Tyrosine, Tryptophan, and Phenylalanine Metabolism